One subsystem of AGORA2 Staphylococcus aureus M1229, a genome-scale metabolic model of Staphylococcus aureus M1229, version 2.01: 5 reactions and 5 genes.

- CoA + H+ + Hydroxymethylglutaryl-CoA ⇌ Acetoacetyl-CoA + Acetyl-CoA + H2O in the cytosol. Hydroxymethylglutaryl CoA synthase (EC 2.3.3.10), encoded by U7A_RS12200.
- ATP + (R)-mevalonate → (R)-5-phosphonatomevalonate(3-) + ADP + H+ in the cytosol. Mevalonate Kinase (ATP) Cytosol, encoded by U7A_RS15810.
- (R)-5-phosphonatomevalonate(3-) + ATP → (R)-5-Diphosphomevalonate + ADP in the cytosol. Phosphomevalonate Kinase, Cytosol, encoded by U7A_RS15820.
- (R)-5-Diphosphomevalonate + ATP → ADP + CO2 + Isopentenyl diphosphate + phosphate in the cytosol. Diphosphomevalonate Decarboxylase, Cytosol, encoded by U7A_RS15815.
- Isopentenyl diphosphate ⇌ Dimethylallyl diphosphate in the cytosol. Isopentenyl-Diphosphate D-Isomerase (EC 5.3.3.2), encoded by U7A_RS11220.

Subsystem: Squalene and cholesterol synthesis